A KEGG organism pathway
Organism: Idiomarina loihiensis GSL 199 (Prokaryotes > Bacteria > other Gammaproteobacteria > Idiomarina)
Genes are placed on KEGG's reference pathway by orthology. The organism may not use every step.

Reaction sequence 1:
1. Oxaloacetate + Propanoyl-CoA <=> 2-Methylcitrate. 2-Methylcitrate + CoA <=> Propanoyl-CoA + Oxaloacetate + H2O (R00931, EC 2.3.3.5). Catalysed by 2-methylcitrate synthase: K734_07165.
2. 2-Methylcitrate <=> 2-Methyl-trans-aconitate. 2-Methylcitrate <=> 2-Methyl-trans-aconitate + H2O (R11263, EC 4.2.1.117). Catalysed by 2-methylcitrate dehydratase (2-methyl-trans-aconitate forming): K734_07160.
3. 2-Methyl-trans-aconitate <=> (Z)-But-2-ene-1,2,3-tricarboxylate (R11264, EC 5.3.3.-). Catalysed by 2-methylaconitate isomerase: K734_07155.
* Alternative to steps 2-3: 2-Methylcitrate <=> (Z)-But-2-ene-1,2,3-tricarboxylate. 2-Methylcitrate <=> (Z)-But-2-ene-1,2,3-tricarboxylate + H2O (R04424, EC 4.2.1.79). Catalysed by 2-methylcitrate dehydratase: prpD (K734_06695).
4. (Z)-But-2-ene-1,2,3-tricarboxylate <=> (2S,3R)-3-Hydroxybutane-1,2,3-tricarboxylate. (2S,3R)-3-Hydroxybutane-1,2,3-tricarboxylate <=> (Z)-But-2-ene-1,2,3-tricarboxylate + H2O (R04425, EC 4.2.1.99). Catalysed by aconitate hydratase 2 / 2-methylisocitrate dehydratase: K734_02340; aconitate hydratase A / 2-methylisocitrate dehydratase: K734_07710.
5. (2S,3R)-3-Hydroxybutane-1,2,3-tricarboxylate <=> Succinate. (2S,3R)-3-Hydroxybutane-1,2,3-tricarboxylate <=> Pyruvate + Succinate (R00409, EC 4.1.3.30). Catalysed by isocitrate/methylisocitrate lyase: K734_03045; methylisocitrate lyase: prpB (K734_07170).
6. Succinate <=> Fumarate. Quinone + Succinate <=> Hydroquinone + Fumarate (R02164, EC 1.3.5.1). Catalysed by succinate dehydrogenase flavoprotein subunit: sdhA (K734_07570); succinate dehydrogenase iron-sulfur subunit: K734_07565; succinate dehydrogenase cytochrome b subunit: K734_07580; succinate dehydrogenase membrane anchor subunit: K734_07575.
7. Fumarate <=> (S)-Malate. (S)-Malate <=> Fumarate + H2O (R01082, EC 4.2.1.2). Catalysed by fumarate hydratase, class I: K734_08590; fumarate hydratase, class II: fumC (K734_04710).
8. (S)-Malate <=> Oxaloacetate. (S)-Malate + NAD+ <=> Oxaloacetate + NADH + H+ (R00342, EC 1.1.1.37). Catalysed by malate dehydrogenase: K734_02360.

Reaction sequence 2 (genes listed for only part of it):
1. CO2 + D-Ribulose 1,5-bisphosphate <=> 3-Phospho-D-glycerate. Reaction R00024. No gene is listed for this step.
2. 3-Phospho-D-glycerate <=> 3-Phospho-D-glyceroyl phosphate. ATP + 3-Phospho-D-glycerate <=> ADP + 3-Phospho-D-glyceroyl phosphate (R01512, EC 2.7.2.3). Catalysed by phosphoglycerate kinase: pgk (K734_11140).
3. 3-Phospho-D-glyceroyl phosphate <=> D-Glyceraldehyde 3-phosphate. D-Glyceraldehyde 3-phosphate + Orthophosphate + NAD+ <=> 3-Phospho-D-glyceroyl phosphate + NADH + H+ (R01061, EC 1.2.1.12). Catalysed by glyceraldehyde 3-phosphate dehydrogenase (phosphorylating): K734_06365.
4. D-Glyceraldehyde 3-phosphate <=> Glycerone phosphate (R01015, EC 5.3.1.1). Catalysed by triosephosphate isomerase (TIM): K734_04885.
5. D-Glyceraldehyde 3-phosphate + Glycerone phosphate <=> D-Fructose 1,6-bisphosphate. D-Fructose 1,6-bisphosphate <=> Glycerone phosphate + D-Glyceraldehyde 3-phosphate (R01068, EC 4.1.2.13). Catalysed by fructose-bisphosphate aldolase, class II: K734_11135.
6. D-Fructose 1,6-bisphosphate <=> D-Fructose 6-phosphate. D-Fructose 1,6-bisphosphate + H2O <=> D-Fructose 6-phosphate + Orthophosphate (R00762, EC 3.1.3.11). Catalysed by fructose-1,6-bisphosphatase I: K734_11390.
7. D-Fructose 6-phosphate + D-Glyceraldehyde 3-phosphate <=> D-Erythrose 4-phosphate + D-Xylulose 5-phosphate (R01067, EC 2.2.1.1). Catalysed by transketolase: K734_11150.
8. D-Erythrose 4-phosphate + Glycerone phosphate <=> Sedoheptulose 1,7-bisphosphate. Sedoheptulose 1,7-bisphosphate <=> Glycerone phosphate + D-Erythrose 4-phosphate (R01829, EC 4.1.2.13). Catalysed by fructose-bisphosphate aldolase, class II: K734_11135.
9. From the product of step 7: D-Erythrose 4-phosphate + D-Fructose 6-phosphate <=> Sedoheptulose 7-phosphate + D-Glyceraldehyde 3-phosphate. Reaction R08575. No gene is listed for this step.
10. From the product of step 8: Sedoheptulose 1,7-bisphosphate <=> Sedoheptulose 7-phosphate. Reaction R01845. No gene is listed for this step.
11. Sedoheptulose 7-phosphate + D-Glyceraldehyde 3-phosphate <=> D-Ribose 5-phosphate + D-Xylulose 5-phosphate (R01641, EC 2.2.1.1). Catalysed by transketolase: K734_11150.
12. D-Ribose 5-phosphate <=> D-Ribulose 5-phosphate (R01056, EC 5.3.1.6). Catalysed by ribose 5-phosphate isomerase A: K734_10595.
13. From the product of step 11: D-Xylulose 5-phosphate <=> D-Ribulose 5-phosphate. D-Ribulose 5-phosphate <=> D-Xylulose 5-phosphate (R01529, EC 5.1.3.1). Catalysed by ribulose-phosphate 3-epimerase: K734_11700.
14. D-Ribulose 5-phosphate <=> D-Ribulose 1,5-bisphosphate. ATP + D-Ribulose 5-phosphate <=> ADP + D-Ribulose 1,5-bisphosphate (R01523, EC 2.7.1.19). Catalysed by phosphoribulokinase: K734_11640.

Reaction sequence 3 (genes listed for only part of it):
1. Acetyl-CoA <=> Pyruvate. Reaction R01196 or R10866. No gene is listed for this step.
2. Pyruvate <=> Phosphoenolpyruvate. ATP + Pyruvate + H2O <=> AMP + Phosphoenolpyruvate + Orthophosphate (R00199, EC 2.7.9.2). Catalysed by pyruvate, water dikinase: K734_06615.
3. Phosphoenolpyruvate <=> Oxaloacetate. Reaction R00345. No gene is listed for this step.
4. Oxaloacetate <=> (S)-Malate. Reaction R00342 (K734_02360), as in step 8 of reaction sequence 1.
5. (S)-Malate <=> Fumarate. Reaction R01082 (K734_08590, fumC), as in step 7 of reaction sequence 1.
6. Fumarate <=> Succinate. Reaction R02164 (sdhA, K734_07565, K734_07580, K734_07575), as in step 6 of reaction sequence 1.
7. Succinate <=> Succinyl-CoA. ATP + Succinate + CoA <=> ADP + Orthophosphate + Succinyl-CoA (R00405, EC 6.2.1.5). Catalysed by succinyl-CoA synthetase alpha subunit: K734_07545; succinyl-CoA synthetase beta subunit: K734_07550.
8. Succinyl-CoA <=> 2-Oxoglutarate. Reaction R01197. No gene is listed for this step.
9. 2-Oxoglutarate <=> Isocitrate. Isocitrate + NADP+ <=> 2-Oxoglutarate + CO2 + NADPH + H+ (R00267, EC 1.1.1.42). Catalysed by isocitrate dehydrogenase: K734_07200.
10. Isocitrate <=> cis-Aconitate. Isocitrate <=> cis-Aconitate + H2O (R01900, EC 4.2.1.3). Catalysed by aconitate hydratase 2 / 2-methylisocitrate dehydratase: K734_02340; aconitate hydratase A / 2-methylisocitrate dehydratase: K734_07710.
11. cis-Aconitate <=> Citrate. Citrate <=> cis-Aconitate + H2O (R01325, EC 4.2.1.3). Catalysed by aconitate hydratase 2 / 2-methylisocitrate dehydratase: K734_02340; aconitate hydratase A / 2-methylisocitrate dehydratase: K734_07710.
12. Citrate <=> (3S)-Citryl-CoA. Reaction R01322. No gene is listed for this step.
13. (3S)-Citryl-CoA <=> Oxaloacetate + Acetyl-CoA. Reaction R00354. No gene is listed for this step.

Reaction sequence 4 (genes listed for only part of it):
1. beta-D-Glucose 6-phosphate <=> D-Glucono-1,5-lactone 6-phosphate. Reaction R02736 or R10907. No gene is listed for this step.
2. D-Glucono-1,5-lactone 6-phosphate <=> 6-Phospho-D-gluconate. Reaction R02035. No gene is listed for this step.
3. 6-Phospho-D-gluconate <=> D-Ribulose 5-phosphate. Reaction R01528 or R10221. No gene is listed for this step.
4. D-Ribulose 5-phosphate <=> D-Xylulose 5-phosphate. Reaction R01529 (K734_11700), as in step 13 of reaction sequence 2.
5. From the product of step 3: D-Ribulose 5-phosphate <=> D-Ribose 5-phosphate. Reaction R01056 (K734_10595), as in step 12 of reaction sequence 2.
6. D-Ribose 5-phosphate + D-Xylulose 5-phosphate <=> Sedoheptulose 7-phosphate + D-Glyceraldehyde 3-phosphate. Reaction R01641 (K734_11150), as in step 11 of reaction sequence 2.
7. Sedoheptulose 7-phosphate + D-Glyceraldehyde 3-phosphate <=> D-Erythrose 4-phosphate + D-Fructose 6-phosphate. Reaction R08575. No gene is listed for this step.
8. D-Erythrose 4-phosphate + D-Xylulose 5-phosphate <=> D-Fructose 6-phosphate + D-Glyceraldehyde 3-phosphate. Reaction R01067 (K734_11150), as in step 7 of reaction sequence 2.
9. D-Fructose 6-phosphate <=> alpha-D-Glucose 6-phosphate. alpha-D-Glucose 6-phosphate <=> D-Fructose 6-phosphate (R13199, EC 5.3.1.9). Catalysed by glucose-6-phosphate isomerase: K734_02855.
10. alpha-D-Glucose 6-phosphate <=> beta-D-Glucose 6-phosphate (R02739, EC 5.3.1.9). Catalysed by glucose-6-phosphate isomerase: K734_02855.

Reaction sequence 5 (genes listed for only part of it):
1. S,S-Dimethyl-beta-propiothetin <=> 3-(Methylthio)propanoate. Reaction R10333. No gene is listed for this step.
2. 3-(Methylthio)propanoate <=> 3-(Methylthio)propanoyl-CoA. ATP + 3-(Methylthio)propanoate + CoA <=> AMP + Diphosphate + 3-(Methylthio)propanoyl-CoA (R10820, EC 6.2.1.44). Catalysed by 3-(methylthio)propionyl---CoA ligase: K734_10860.
3. 3-(Methylthio)propanoyl-CoA <=> 3-(Methylthio)acryloyl-CoA. 3-(Methylthio)propanoyl-CoA + Acceptor <=> 3-(Methylthio)acryloyl-CoA + Reduced acceptor (R11130, EC 1.3.99.41). Catalysed by 3-(methylsulfanyl)propanoyl-CoA dehydrogenase: K734_09885.
4. 3-(Methylthio)acryloyl-CoA <=> Methanethiol + Acetaldehyde. Reaction R10936. No gene is listed for this step.

Further reactions:
* Acetyl-CoA <=> Malonyl-CoA. ATP + Acetyl-CoA + HCO3- <=> ADP + Orthophosphate + Malonyl-CoA (R00742, EC 6.4.1.2). Catalysed by acetyl-CoA carboxylase, biotin carboxylase subunit: K734_11510; acetyl-CoA carboxylase carboxyl transferase subunit alpha: K734_08505; acetyl-CoA carboxylase carboxyl transferase subunit beta: K734_05110; acetyl-CoA carboxylase biotin carboxyl carrier protein: K734_11505.
* 3-Hydroxypropionyl-CoA <=> Propenoyl-CoA. 3-Hydroxypropionyl-CoA <=> Propenoyl-CoA + H2O (R03045, EC 4.2.1.17). Catalysed by 3-hydroxyacyl-CoA dehydrogenase / enoyl-CoA hydratase / 3-hydroxybutyryl-CoA epimerase: fadJ (K734_04990); 3-hydroxyacyl-CoA dehydrogenase / enoyl-CoA hydratase / 3-hydroxybutyryl-CoA epimerase / enoyl-CoA isomerase: fadB (K734_00055).
* Crotonoyl-CoA <=> (S)-3-Hydroxybutanoyl-CoA. (S)-3-Hydroxybutanoyl-CoA <=> Crotonoyl-CoA + H2O (R03026, EC 4.2.1.17). Catalysed by 3-hydroxyacyl-CoA dehydrogenase / enoyl-CoA hydratase / 3-hydroxybutyryl-CoA epimerase: fadJ; 3-hydroxyacyl-CoA dehydrogenase / enoyl-CoA hydratase / 3-hydroxybutyryl-CoA epimerase / enoyl-CoA isomerase: fadB.
* (S)-3-Hydroxybutanoyl-CoA <=> Acetoacetyl-CoA. (S)-3-Hydroxybutanoyl-CoA + NAD+ <=> Acetoacetyl-CoA + NADH + H+ (R01975, EC 1.1.1.35). Catalysed by 3-hydroxyacyl-CoA dehydrogenase / enoyl-CoA hydratase / 3-hydroxybutyryl-CoA epimerase: fadJ; 3-hydroxyacyl-CoA dehydrogenase / enoyl-CoA hydratase / 3-hydroxybutyryl-CoA epimerase / enoyl-CoA isomerase: fadB.
* Acetoacetyl-CoA <=> Acetyl-CoA. 2 Acetyl-CoA <=> CoA + Acetoacetyl-CoA (R00238, EC 2.3.1.16, 2.3.1.9). Catalysed by acetyl-CoA C-acetyltransferase: K734_04380; acetyl-CoA acyltransferase: fadA (K734_00050), fadI (K734_04995).
* Oxaloacetate + Acetyl-CoA <=> Citrate. Citrate + CoA <=> Acetyl-CoA + H2O + Oxaloacetate (R00351, EC 2.3.3.1, 2.3.3.5). Catalysed by citrate synthase: K734_07585; 2-methylcitrate synthase: K734_07165.
* Isocitrate <=> Oxalosuccinate. Isocitrate + NADP+ <=> Oxalosuccinate + NADPH + H+ (R01899, EC 1.1.1.42). Catalysed by isocitrate dehydrogenase: K734_07200.
* Oxalosuccinate <=> 2-Oxoglutarate. Oxalosuccinate <=> 2-Oxoglutarate + CO2 (R00268, EC 1.1.1.42). Catalysed by isocitrate dehydrogenase: K734_07200.
* 2-Oxoglutarate <=> L-Glutamate. L-Glutamate + NADP+ + H2O <=> 2-Oxoglutarate + Ammonia + NADPH + H+ (R00248, EC 1.4.1.13, 1.4.1.4). Catalysed by glutamate dehydrogenase (NADP+): K734_11770; glutamate synthase (NADPH) large chain: gltB (K734_05405); glutamate synthase (NADPH) small chain: gltD (K734_05400).
* 5-Oxopentanoate <=> Glutarate. 5-Oxopentanoate + NAD+ + H2O <=> Glutarate + NADH + H+ (R02401, EC 1.2.1.20). Catalysed by succinate-semialdehyde dehydrogenase / glutarate-semialdehyde dehydrogenase: K734_00360, K734_07070, K734_10030.
* Glutaryl-CoA <=> Crotonoyl-CoA. Glutaryl-CoA + Electron-transferring flavoprotein <=> Crotonoyl-CoA + Reduced electron-transferring flavoprotein + CO2 (R02488, EC 1.3.8.6). Catalysed by glutaryl-CoA dehydrogenase: K734_00890.
* L-Lysine <=> D-Lysine (R00460, EC 5.1.1.10). Catalysed by amino-acid racemase: K734_08950.
* Glycine <=> L-Serine. 5,10-Methylenetetrahydrofolate + Glycine + H2O <=> Tetrahydrofolate + L-Serine (R00945, EC 2.1.2.1). Catalysed by glycine hydroxymethyltransferase: K734_09425.
* Hydroxypyruvate <=> D-Glycerate. D-Glycerate + NAD+ <=> Hydroxypyruvate + NADH + H+ (R01388, EC 1.1.1.29). Catalysed by glycerate dehydrogenase: K734_07890.
* 2-Phospho-D-glycerate <=> Phosphoenolpyruvate. 2-Phospho-D-glycerate <=> Phosphoenolpyruvate + H2O (R00658, EC 4.2.1.11). Catalysed by enolase 1/2/3: K734_03870.
* 5-Carboxy-2-pentenoyl-CoA <=> (3S)-3-Hydroxyadipyl-CoA. 5-Carboxy-2-pentenoyl-CoA + H2O <=> (3S)-3-Hydroxyadipyl-CoA (R06942, EC 4.2.1.17). Catalysed by 3-hydroxyacyl-CoA dehydrogenase / enoyl-CoA hydratase / 3-hydroxybutyryl-CoA epimerase: fadJ; 3-hydroxyacyl-CoA dehydrogenase / enoyl-CoA hydratase / 3-hydroxybutyryl-CoA epimerase / enoyl-CoA isomerase: fadB.
* (3S)-3-Hydroxyadipyl-CoA <=> 3-Oxoadipyl-CoA. (3S)-3-Hydroxyadipyl-CoA + NAD+ <=> 3-Oxoadipyl-CoA + NADH + H+ (R06941, EC 1.1.1.35). Catalysed by 3-hydroxyacyl-CoA dehydrogenase / enoyl-CoA hydratase / 3-hydroxybutyryl-CoA epimerase: fadJ; 3-hydroxyacyl-CoA dehydrogenase / enoyl-CoA hydratase / 3-hydroxybutyryl-CoA epimerase / enoyl-CoA isomerase: fadB.
* 3-Oxoadipyl-CoA <=> Succinyl-CoA. Succinyl-CoA + Acetyl-CoA <=> CoA + 3-Oxoadipyl-CoA (R00829, EC 2.3.1.16). Catalysed by acetyl-CoA acyltransferase: fadA, fadI.
* Acetate <=> Acetyl-CoA. ATP + Acetate + CoA <=> AMP + Diphosphate + Acetyl-CoA (R00235, EC 6.2.1.1). Catalysed by acetyl-CoA synthetase: K734_10105.
* 10-Formyltetrahydrofolate <=> 5,10-Methenyltetrahydrofolate. 5,10-Methenyltetrahydrofolate + H2O <=> 10-Formyltetrahydrofolate + H+ (R01655, EC 3.5.4.9). Catalysed by methylenetetrahydrofolate dehydrogenase (NADP+) / methenyltetrahydrofolate cyclohydrolase: K734_05070.
* 5,10-Methenyltetrahydrofolate <=> 5,10-Methylenetetrahydrofolate. 5,10-Methylenetetrahydrofolate + NADP+ <=> 5,10-Methenyltetrahydrofolate + NADPH (R01220, EC 1.5.1.5). Catalysed by methylenetetrahydrofolate dehydrogenase (NADP+) / methenyltetrahydrofolate cyclohydrolase: K734_05070.
* (2R)-3-Sulfolactate <=> 3-Sulfopyruvate. (2R)-3-Sulfolactate + NAD+ <=> 3-Sulfopyruvate + NADH + H+ (R07136, EC 1.1.1.37). Catalysed by malate dehydrogenase: K734_02360.
* L-Aspartate <=> 4-Phospho-L-aspartate. ATP + L-Aspartate <=> ADP + 4-Phospho-L-aspartate (R00480, EC 2.7.2.4). Catalysed by aspartate kinase: K734_07230; bifunctional aspartokinase / homoserine dehydrogenase 2: metL (K734_12410).
* 4-Phospho-L-aspartate <=> L-Aspartate 4-semialdehyde. L-Aspartate 4-semialdehyde + Orthophosphate + NADP+ <=> 4-Phospho-L-aspartate + NADPH + H+ (R02291, EC 1.2.1.11). Catalysed by aspartate-semialdehyde dehydrogenase: K734_05125.
* 3-Oxopropanoate <=> Acetyl-CoA. 3-Oxopropanoate + CoA + NAD+ <=> Acetyl-CoA + CO2 + NADH + H+ (R00705, EC 1.2.1.18, 1.2.1.27). Catalysed by malonate-semialdehyde dehydrogenase (acetylating) / methylmalonate-semialdehyde dehydrogenase: K734_04370.
* 3-Oxopropanoate <=> Acetyl-CoA. 3-Oxopropanoate + CoA + NADP+ <=> Acetyl-CoA + CO2 + NADPH + H+ (R00706, EC 1.2.1.18). Catalysed by malonate-semialdehyde dehydrogenase (acetylating) / methylmalonate-semialdehyde dehydrogenase: K734_04370.
* D-Fructose 6-phosphate <=> D-Fructose 1,6-bisphosphate. ATP + D-Fructose 6-phosphate <=> ADP + D-Fructose 1,6-bisphosphate (R00756, EC 2.7.1.11). Catalysed by 6-phosphofructokinase 1: K734_06090.
* Oxaloacetate <=> Phosphoenolpyruvate. ATP + Oxaloacetate <=> ADP + Phosphoenolpyruvate + CO2 (R00341, EC 4.1.1.49). Catalysed by phosphoenolpyruvate carboxykinase (ATP): K734_01370.
* (S)-Malate <=> Pyruvate + CO2. (S)-Malate + NADP+ <=> Pyruvate + CO2 + NADPH + H+ (R00216, EC 1.1.1.40). Catalysed by malate dehydrogenase (oxaloacetate-decarboxylating)(NADP+): K734_12395.
* Nitrite <=> Nitric oxide. Nitric oxide + H2O + Ferricytochrome c <=> Nitrite + Ferrocytochrome c + H+ (R00783, EC 1.7.2.1). Catalysed by nitrite reductase (NO-forming): K734_03820.
* Nitrite <=> Nitric oxide. Nitric oxide + H2O + Oxidized azurin <=> Nitrite + Reduced azurin + H+ (R00785, EC 1.7.2.1). Catalysed by nitrite reductase (NO-forming): K734_03820.
* Nitric oxide <=> Nitrous oxide. 2 Nitric oxide + 2 Ferrocytochrome c + 2 H+ <=> Nitrous oxide + 2 Ferricytochrome c + H2O (R00294, EC 1.7.2.5). Catalysed by nitric oxide reductase subunit B: K734_00930.
* Acetaldehyde <=> Acetate. Acetaldehyde + NAD+ + H2O <=> Acetate + NADH + H+ (R00710, EC 1.2.1.3). Catalysed by aldehyde dehydrogenase (NAD+): K734_10035.
* Glycolate <=> Glyoxylate. Glycolate + NAD+ <=> Glyoxylate + NADH + H+ (R00717, EC 1.1.1.29). Catalysed by glycerate dehydrogenase: K734_07890.
* Fumarate + Acetoacetate <=> 4-Fumarylacetoacetate. Acetoacetate + Fumarate <=> 4-Fumarylacetoacetate + H2O (R01364, EC 3.7.1.2). Catalysed by fumarylacetoacetate (FAA) hydrolase: K734_03610.
* (S)-Malate <=> Glyoxylate. (S)-Malate + CoA <=> Acetyl-CoA + H2O + Glyoxylate (R00472, EC 2.3.3.9). Catalysed by malate synthase: K734_03050.
* Pyruvate <=> Phosphoenolpyruvate. ATP + Pyruvate <=> ADP + Phosphoenolpyruvate (R00200, EC 2.7.1.40). Catalysed by pyruvate kinase: K734_06350.
* Pyruvate <=> Acetyl-CoA. Pyruvate + CoA + NAD+ <=> Acetyl-CoA + CO2 + NADH + H+ (R00209, EC 1.2.1.104). Catalysed by pyruvate dehydrogenase E1 component: aceE (K734_02295); dihydrolipoyl dehydrogenase: K734_02305; pyruvate dehydrogenase E2 component (dihydrolipoyllysine-residue acetyltransferase): K734_02300.
* Succinate semialdehyde <=> Succinate. Succinate semialdehyde + NAD+ + H2O <=> Succinate + NADH + H+ (R00713, EC 1.2.1.16). Catalysed by succinate-semialdehyde dehydrogenase / glutarate-semialdehyde dehydrogenase: K734_00360, K734_07070, K734_10030.
* Succinate semialdehyde <=> Succinate. Succinate semialdehyde + NADP+ + H2O <=> Succinate + NADPH + H+ (R00714, EC 1.2.1.16, 1.2.1.79). Catalysed by succinate-semialdehyde dehydrogenase / glutarate-semialdehyde dehydrogenase: K734_00360, K734_07070, K734_10030.
* L-Glutamate <=> L-Glutamine. 2 L-Glutamate + NADP+ <=> L-Glutamine + 2-Oxoglutarate + NADPH + H+ (R00114, EC 1.4.1.13). Catalysed by glutamate synthase (NADPH) large chain: gltB; glutamate synthase (NADPH) small chain: gltD.
* L-Glutamate <=> 2-Oxoglutarate. L-Glutamate + NAD+ + H2O <=> 2-Oxoglutarate + Ammonia + NADH + H+ (R00243, EC 1.4.1.2). Catalysed by glutamate dehydrogenase: K734_06430.
* 2-Oxoglutarate <=> Succinyl-CoA. 2-Oxoglutarate + CoA + NAD+ <=> Succinyl-CoA + CO2 + NADH + H+ (R08549, EC 1.2.1.105). Catalysed by 2-oxoglutarate dehydrogenase E1 component: sucA (K734_07560); dihydrolipoyl dehydrogenase: K734_02305; 2-oxoglutarate dehydrogenase E2 component (dihydrolipoamide succinyltransferase): K734_07555.
* L-Glutamate <=> L-Glutamyl-tRNA(Glu). tRNA(Glu) + L-Glutamate + ATP <=> L-Glutamyl-tRNA(Glu) + Diphosphate + AMP (R05578, EC 6.1.1.17). Catalysed by glutamyl-tRNA synthetase: gltX (K734_08915).
* L-Glutamyl-tRNA(Glu) <=> (S)-4-Amino-5-oxopentanoate. L-Glutamyl-tRNA(Glu) + NADPH + H+ <=> (S)-4-Amino-5-oxopentanoate + tRNA(Glu) + NADP+ (R04109, EC 1.2.1.70). Catalysed by glutamyl-tRNA reductase: K734_04655.
* (S)-4-Amino-5-oxopentanoate <=> 5-Aminolevulinate. 5-Aminolevulinate <=> (S)-4-Amino-5-oxopentanoate (R02272, EC 5.4.3.8). Catalysed by glutamate-1-semialdehyde 2,1-aminomutase: K734_11305.
* 5-Aminolevulinate <=> Porphobilinogen. 2 5-Aminolevulinate <=> Porphobilinogen + 2 H2O (R00036, EC 4.2.1.24). Catalysed by porphobilinogen synthase: K734_11905.
* Porphobilinogen <=> Hydroxymethylbilane. 4 Porphobilinogen + H2O <=> Hydroxymethylbilane + 4 Ammonia (R00084, EC 2.5.1.61). Catalysed by hydroxymethylbilane synthase: hemC (K734_12870).
* Hydroxymethylbilane <=> Uroporphyrinogen III. Hydroxymethylbilane <=> Uroporphyrinogen III + H2O (R03165, EC 4.2.1.75). Catalysed by uroporphyrinogen-III synthase: K734_12875.
* Uroporphyrinogen III <=> Precorrin 2. 2 S-Adenosyl-L-methionine + Uroporphyrinogen III <=> 2 S-Adenosyl-L-homocysteine + Precorrin 2 (R03194, EC 2.1.1.107). Catalysed by uroporphyrin-III C-methyltransferase: K734_12880.
* Isocitrate <=> Glyoxylate. Isocitrate <=> Succinate + Glyoxylate (R00479, EC 4.1.3.1). Catalysed by isocitrate/methylisocitrate lyase: K734_03045.
* Isocitrate <=> 2-Oxoglutarate. Isocitrate + NAD+ <=> 2-Oxoglutarate + CO2 + NADH + H+ (R00709, EC 1.1.1.41). Catalysed by isocitrate dehydrogenase (NAD+): K734_04325.
* 3-Phospho-D-glycerate <=> 3-Phosphonooxypyruvate. 3-Phospho-D-glycerate + NAD+ <=> 3-Phosphonooxypyruvate + NADH + H+ (R01513, EC 1.1.1.95). Catalysed by D-3-phosphoglycerate dehydrogenase / 2-oxoglutarate reductase: K734_10600.
* D-Ribose 5-phosphate <=> 5-Phospho-alpha-D-ribose 1-diphosphate. ATP + D-Ribose 5-phosphate <=> AMP + 5-Phospho-alpha-D-ribose 1-diphosphate (R01049, EC 2.7.6.1). Catalysed by ribose-phosphate pyrophosphokinase: K734_04670.
* Glutaconyl-1-CoA <=> Crotonoyl-CoA. Glutaconyl-1-CoA <=> Crotonoyl-CoA + CO2 (R03028, EC 1.3.8.6, 7.2.4.5). Catalysed by carboxybiotin decarboxylase: K734_08735.
* L-Serine <=> O-Acetyl-L-serine. L-Serine + Acetyl-CoA <=> O-Acetyl-L-serine + CoA (R00586, EC 2.3.1.30). Catalysed by serine O-acetyltransferase: K734_00155.
* Hydrogen sulfide + O-Acetyl-L-serine <=> Acetate + L-Cysteine. O-Acetyl-L-serine + Hydrogen sulfide <=> L-Cysteine + Acetate (R00897, EC 2.5.1.47). Catalysed by cysteine synthase: K734_10895.
* L-Serine <=> 5,10-Methylenetetrahydromethanopterin. L-Serine + 5,6,7,8-Tetrahydromethanopterin <=> 5,10-Methylenetetrahydromethanopterin + Glycine + H2O (R09099, EC 2.1.2.1). Catalysed by glycine hydroxymethyltransferase: K734_09425.
* 2-Phospho-D-glycerate <=> 3-Phospho-D-glycerate (R01518, EC 5.4.2.12). Catalysed by 2,3-bisphosphoglycerate-independent phosphoglycerate mutase: K734_01165.
* alpha-D-Glucose 6-phosphate <=> beta-D-Fructose 6-phosphate (R02740, EC 5.3.1.9). Catalysed by glucose-6-phosphate isomerase: K734_02855.
* Homogentisate <=> 4-Maleylacetoacetate. Homogentisate + Oxygen <=> 4-Maleylacetoacetate (R02519, EC 1.13.11.5). Catalysed by homogentisate 1,2-dioxygenase: K734_03615.
* 4-Maleylacetoacetate <=> 4-Fumarylacetoacetate (R03181, EC 5.2.1.2). Catalysed by maleylacetoacetate isomerase: K734_03605.
* 4-Hydroxybenzoate <=> Phenol. 4-Hydroxybenzoate <=> Phenol + CO2 (R01238, EC 4.1.1.61). Catalysed by flavin prenyltransferase: K734_11380.
* S-(Hydroxymethyl)glutathione <=> S-Formylglutathione. S-(Hydroxymethyl)glutathione + NAD+ <=> S-Formylglutathione + NADH + H+ (R06983, EC 1.1.1.284). Catalysed by S-(hydroxymethyl)glutathione dehydrogenase / alcohol dehydrogenase: K734_08925.
* S-Formylglutathione <=> Formate. S-Formylglutathione + H2O <=> Formate + Glutathione (R00527, EC 3.1.2.12). Catalysed by S-formylglutathione hydrolase: K734_08930.
* L-Aspartate 4-semialdehyde <=> (2S,4S)-4-Hydroxy-2,3,4,5-tetrahydrodipicolinate. L-Aspartate 4-semialdehyde + Pyruvate <=> (2S,4S)-4-Hydroxy-2,3,4,5-tetrahydrodipicolinate + H2O (R10147, EC 4.3.3.7). Catalysed by 4-hydroxy-tetrahydrodipicolinate synthase: K734_07335.
* 3-Hydroxypimeloyl-CoA <=> 3-Oxopimeloyl-CoA. 3-Hydroxypimeloyl-CoA + NAD+ <=> 3-Oxopimeloyl-CoA + NADH + H+ (R05305, EC 1.1.1.35). Catalysed by 3-hydroxyacyl-CoA dehydrogenase / enoyl-CoA hydratase / 3-hydroxybutyryl-CoA epimerase: fadJ; 3-hydroxyacyl-CoA dehydrogenase / enoyl-CoA hydratase / 3-hydroxybutyryl-CoA epimerase / enoyl-CoA isomerase: fadB.
* 3-Oxopimeloyl-CoA <=> Glutaryl-CoA. 3-Oxopimeloyl-CoA + CoA <=> Glutaryl-CoA + Acetyl-CoA (R05586, EC 2.3.1.16). Catalysed by acetyl-CoA acyltransferase: fadA, fadI.
* Ammonia <=> L-Glutamine. ATP + L-Glutamate + Ammonia <=> ADP + Orthophosphate + L-Glutamine (R00253, EC 6.3.1.2). Catalysed by glutamine synthetase: glnA (K734_12265).
* Acrylic acid <=> Acrylamide. Acrylic acid + Ammonia <=> Acrylamide + H2O (R05551, EC 3.5.1.4). Catalysed by amidase: K734_09925.
* 3'-Phosphoadenylyl sulfate <=> Adenylyl sulfate. 3'-Phosphoadenylyl sulfate + H2O <=> Adenylyl sulfate + Orthophosphate (R00508, EC 3.1.3.7). Catalysed by 3'(2'), 5'-bisphosphate nucleotidase: K734_01625, K734_02870.
* O-Succinyl-L-homoserine + Hydrogen sulfide <=> L-Homocysteine + Succinate (R01288, EC 2.5.1.48). Catalysed by cystathionine gamma-synthase: K734_03000.
* Thiosulfate <=> Sulfite. Thiosulfate + Cyanide ion <=> Sulfite + Thiocyanate (R01931, EC 2.8.1.1). Catalysed by thiosulfate sulfurtransferase: K734_01345.
* D-Glucose 1-phosphate <=> UDP-glucose. UTP + D-Glucose 1-phosphate <=> Diphosphate + UDP-glucose (R00289, EC 2.7.7.9). Catalysed by UTP--glucose-1-phosphate uridylyltransferase: K734_05505.
* UDP-glucose <=> UDP-glucuronate. UDP-glucose + H2O + 2 NAD+ <=> UDP-glucuronate + 2 NADH + 2 H+ (R00286, EC 1.1.1.22). Catalysed by UDPglucose 6-dehydrogenase: K734_02695.
* O-Phospho-L-serine <=> L-Serine. O-Phospho-L-serine + H2O <=> L-Serine + Orthophosphate (R00582, EC 3.1.3.3). Catalysed by phosphoserine phosphatase: K734_09445.
* Ethanol <=> Acetaldehyde. Ethanol + NADP+ <=> Acetaldehyde + NADPH + H+ (R00746, EC 1.1.1.2). Catalysed by alcohol dehydrogenase (NADP+): K734_07235.
* Ethanol <=> Acetaldehyde. Ethanol + NAD+ <=> Acetaldehyde + NADH + H+ (R00754, EC 1.1.1.1). Catalysed by S-(hydroxymethyl)glutathione dehydrogenase / alcohol dehydrogenase: K734_08925; alcohol dehydrogenase: K734_03990.
* D-Fructose 1-phosphate <=> Glycerone phosphate. D-Fructose 1-phosphate <=> Glycerone phosphate + D-Glyceraldehyde (R02568, EC 4.1.2.13). Catalysed by fructose-bisphosphate aldolase, class II: K734_11135.
* D-Glucose 1-phosphate <=> alpha-D-Glucose 6-phosphate (R00959, EC 5.4.2.2). Catalysed by phosphoglucomutase: K734_07390.
* Butanoyl-CoA <=> Crotonoyl-CoA. Butanoyl-CoA + NAD+ <=> Crotonoyl-CoA + NADH + H+ (R01171, EC 1.3.1.44). Catalysed by enoyl-[acyl-carrier protein] reductase / trans-2-enoyl-CoA reductase (NAD+): K734_05285.
* Pyridoxamine <=> Pyridoxal. Pyridoxamine + H2O + Oxygen <=> Pyridoxal + Ammonia + Hydrogen peroxide (R01710, EC 1.4.3.5). Catalysed by pyridoxamine 5'-phosphate oxidase: K734_06080.
* Pyridoxine <=> Pyridoxal. Pyridoxine + Oxygen <=> Pyridoxal + Hydrogen peroxide (R01711, EC 1.4.3.5). Catalysed by pyridoxamine 5'-phosphate oxidase: K734_06080.
* L-Threonine <=> Glycine. L-Threonine <=> Glycine + Acetaldehyde (R00751, EC 4.1.2.48). Catalysed by threonine aldolase: K734_01090.
* L-Homoserine <=> L-Aspartate 4-semialdehyde. L-Homoserine + NAD+ <=> L-Aspartate 4-semialdehyde + NADH + H+ (R01773, EC 1.1.1.3). Catalysed by bifunctional aspartokinase / homoserine dehydrogenase 2: metL.
* L-Homoserine <=> L-Aspartate 4-semialdehyde. L-Homoserine + NADP+ <=> L-Aspartate 4-semialdehyde + NADPH + H+ (R01775, EC 1.1.1.3). Catalysed by bifunctional aspartokinase / homoserine dehydrogenase 2: metL.
* L-Homoserine <=> O-Succinyl-L-homoserine. Succinyl-CoA + L-Homoserine <=> CoA + O-Succinyl-L-homoserine (R01777, EC 2.3.1.46). Catalysed by homoserine O-acetyltransferase/O-succinyltransferase: K734_10865.
* N-Succinyl-LL-2,6-diaminoheptanedioate <=> LL-2,6-Diaminoheptanedioate. N-Succinyl-LL-2,6-diaminoheptanedioate + H2O <=> Succinate + LL-2,6-Diaminoheptanedioate (R02734, EC 3.5.1.18). Catalysed by succinyl-diaminopimelate desuccinylase: K734_07310.
* LL-2,6-Diaminoheptanedioate <=> meso-2,6-Diaminoheptanedioate (R02735, EC 5.1.1.7). Catalysed by diaminopimelate epimerase: dapF (K734_12855).
* meso-2,6-Diaminoheptanedioate <=> L-Lysine. meso-2,6-Diaminoheptanedioate <=> L-Lysine + CO2 (R00451, EC 4.1.1.20). Catalysed by diaminopimelate decarboxylase: K734_12860.
* 3-Hydroxy-3-(4-methylpent-3-en-1-yl)glutaryl-CoA <=> 7-Methyl-3-oxo-6-octenoyl-CoA. 3-Hydroxy-3-(4-methylpent-3-en-1-yl)glutaryl-CoA <=> 7-Methyl-3-oxo-6-octenoyl-CoA + Acetate (R08090, EC 4.1.3.4). Catalysed by hydroxymethylglutaryl-CoA lyase: K734_04410.
* 7-Methyl-3-oxo-6-octenoyl-CoA <=> 5-Methylhex-4-enoyl-CoA + Acetyl-CoA. 7-Methyl-3-oxo-6-octenoyl-CoA + CoA <=> 5-Methylhex-4-enoyl-CoA + Acetyl-CoA (R08091, EC 2.3.1.16). Catalysed by acetyl-CoA acyltransferase: fadA, fadI.
* (2E)-5-Methylhexa-2,4-dienoyl-CoA <=> 3-Hydroxy-5-methylhex-4-enoyl-CoA. (2E)-5-Methylhexa-2,4-dienoyl-CoA + H2O <=> 3-Hydroxy-5-methylhex-4-enoyl-CoA (R08093, EC 4.2.1.17). Catalysed by 3-hydroxyacyl-CoA dehydrogenase / enoyl-CoA hydratase / 3-hydroxybutyryl-CoA epimerase: fadJ; 3-hydroxyacyl-CoA dehydrogenase / enoyl-CoA hydratase / 3-hydroxybutyryl-CoA epimerase / enoyl-CoA isomerase: fadB.
* 3-Hydroxy-5-methylhex-4-enoyl-CoA <=> 5-Methyl-3-oxo-4-hexenoyl-CoA. 3-Hydroxy-5-methylhex-4-enoyl-CoA + NAD+ <=> 5-Methyl-3-oxo-4-hexenoyl-CoA + NADH + H+ (R08094, EC 1.1.1.35). Catalysed by 3-hydroxyacyl-CoA dehydrogenase / enoyl-CoA hydratase / 3-hydroxybutyryl-CoA epimerase: fadJ; 3-hydroxyacyl-CoA dehydrogenase / enoyl-CoA hydratase / 3-hydroxybutyryl-CoA epimerase / enoyl-CoA isomerase: fadB.
* 5-Methyl-3-oxo-4-hexenoyl-CoA <=> 3-Methylcrotonyl-CoA. 5-Methyl-3-oxo-4-hexenoyl-CoA + CoA <=> 3-Methylcrotonyl-CoA + Acetyl-CoA (R08095, EC 2.3.1.16). Catalysed by acetyl-CoA acyltransferase: fadA, fadI.
* O-Phospho-L-serine <=> 3-Phosphonooxypyruvate. O-Phospho-L-serine + 2-Oxoglutarate <=> 3-Phosphonooxypyruvate + L-Glutamate (R04173, EC 2.6.1.52). Catalysed by phosphoserine aminotransferase: K734_06830.
* 2,3,4,5-Tetrahydrodipicolinate <=> (2S,4S)-4-Hydroxy-2,3,4,5-tetrahydrodipicolinate. 2,3,4,5-Tetrahydrodipicolinate + NAD+ + H2O <=> (2S,4S)-4-Hydroxy-2,3,4,5-tetrahydrodipicolinate + NADH + H+ (R04198, EC 1.17.1.8). Catalysed by 4-hydroxy-tetrahydrodipicolinate reductase: K734_04935.
* 2,3,4,5-Tetrahydrodipicolinate <=> (2S,4S)-4-Hydroxy-2,3,4,5-tetrahydrodipicolinate. 2,3,4,5-Tetrahydrodipicolinate + NADP+ + H2O <=> (2S,4S)-4-Hydroxy-2,3,4,5-tetrahydrodipicolinate + NADPH + H+ (R04199, EC 1.17.1.8). Catalysed by 4-hydroxy-tetrahydrodipicolinate reductase: K734_04935.
* 2,3,4,5-Tetrahydrodipicolinate <=> N-Succinyl-2-L-amino-6-oxoheptanedioate. Succinyl-CoA + 2,3,4,5-Tetrahydrodipicolinate + H2O <=> CoA + N-Succinyl-2-L-amino-6-oxoheptanedioate (R04365, EC 2.3.1.117). Catalysed by 2,3,4,5-tetrahydropyridine-2,6-dicarboxylate N-succinyltransferase: dapD (K734_04260).
* N-Succinyl-LL-2,6-diaminoheptanedioate <=> N-Succinyl-2-L-amino-6-oxoheptanedioate. N-Succinyl-LL-2,6-diaminoheptanedioate + 2-Oxoglutarate <=> N-Succinyl-2-L-amino-6-oxoheptanedioate + L-Glutamate (R04475, EC 2.6.1.17). Catalysed by acetylornithine/N-succinyldiaminopimelate aminotransferase: argD (K734_11670).
* Chloroacetaldehyde <=> Chloroacetic acid. Chloroacetaldehyde + NAD+ + H2O <=> Chloroacetic acid + NADH + H+ (R05286, EC 1.2.1.3). Catalysed by aldehyde dehydrogenase (NAD+): K734_10035.
* Chloroacetic acid <=> Glycolate. Chloroacetic acid + H2O <=> Glycolate + Hydrochloric acid (R05287, EC 3.8.1.2). Catalysed by 2-haloacid dehalogenase: K734_07920.
* trans-3-Chloro-2-propene-1-ol <=> trans-3-Chloroallyl aldehyde. trans-3-Chloro-2-propene-1-ol + NAD+ <=> trans-3-Chloroallyl aldehyde + NADH + H+ (R05233, EC 1.1.1.1). Catalysed by S-(hydroxymethyl)glutathione dehydrogenase / alcohol dehydrogenase: K734_08925; alcohol dehydrogenase: K734_03990.
* trans-3-Chloroallyl aldehyde <=> trans-3-Chloroacrylic acid. trans-3-Chloroallyl aldehyde + H2O <=> trans-3-Chloroacrylic acid + 2 H+ (R05237, EC 1.2.1.3). Catalysed by aldehyde dehydrogenase (NAD+): K734_10035.
* cis-3-Chloro-2-propene-1-ol <=> cis-3-Chloroallyl aldehyde. cis-3-Chloro-2-propene-1-ol + NAD+ <=> cis-3-Chloroallyl aldehyde + NADH + H+ (R05234, EC 1.1.1.1). Catalysed by S-(hydroxymethyl)glutathione dehydrogenase / alcohol dehydrogenase: K734_08925; alcohol dehydrogenase: K734_03990.
* cis-3-Chloroallyl aldehyde <=> cis-3-Chloroacrylic acid. cis-3-Chloroallyl aldehyde + H2O <=> cis-3-Chloroacrylic acid + 2 H+ (R05238, EC 1.2.1.3). Catalysed by aldehyde dehydrogenase (NAD+): K734_10035.
* Benzoylacetyl-CoA <=> Benzoyl-CoA. Benzoylacetyl-CoA + CoA <=> Benzoyl-CoA + Acetyl-CoA (R05506, EC 2.3.1.16). Catalysed by acetyl-CoA acyltransferase: fadA, fadI.
* 1-Hydroxymethylnaphthalene <=> 1-Naphthaldehyde. 1-Hydroxymethylnaphthalene + NAD+ <=> 1-Naphthaldehyde + NADH + H+ (R06917, EC 1.1.1.1). Catalysed by S-(hydroxymethyl)glutathione dehydrogenase / alcohol dehydrogenase: K734_08925; alcohol dehydrogenase: K734_03990.
* (2-Naphthyl)methanol <=> 2-Naphthaldehyde. (2-Naphthyl)methanol + NAD+ <=> 2-Naphthaldehyde + NADH + H+ (R06927, EC 1.1.1.1). Catalysed by S-(hydroxymethyl)glutathione dehydrogenase / alcohol dehydrogenase: K734_08925; alcohol dehydrogenase: K734_03990.
* 2-Phenylacetamide <=> Phenylacetic acid. 2-Phenylacetamide + H2O <=> Phenylacetic acid + Ammonia (R02540, EC 3.5.1.4). Catalysed by amidase: K734_09925.
* Benzamide <=> Benzoate. Benzamide + H2O <=> Benzoate + Ammonia (R05590, EC 3.5.1.4). Catalysed by amidase: K734_09925.
* 3,24-Dioxocholest-4-en-26-oyl-CoA <=> 3-Oxochol-4-en-24-oyl-CoA. 3,24-Dioxocholest-4-en-26-oyl-CoA + CoA <=> 3-Oxochol-4-en-24-oyl-CoA + Propanoyl-CoA (R13467, EC 2.3.1.16). Catalysed by acetyl-CoA acyltransferase: fadA, fadI.
* 3,22-Dioxochol-4-en-24-oyl-CoA <=> 3-Oxopregnene-20-carboxyl-CoA. 3,22-Dioxochol-4-en-24-oyl-CoA + CoA <=> 3-Oxopregnene-20-carboxyl-CoA + Acetyl-CoA (R13471, EC 2.3.1.16). Catalysed by acetyl-CoA acyltransferase: fadA, fadI.
* 3-[(3aS,4S,5R,7aS)-5-Hydroxy-7a-methyl-1-oxooctahydro-1H-inden-4-yl]-3-oxopropanoyl-CoA <=> (3aS,4S,5R,7aS)-5-Hydroxy-7a-methyl-1-oxooctahydro-1H-indene-4-carboxyl-CoA + Acetyl-CoA. 3-[(3aS,4S,5R,7aS)-5-Hydroxy-7a-methyl-1-oxooctahydro-1H-inden-4-yl]-3-oxopropanoyl-CoA + CoA <=> (3aS,4S,5R,7aS)-5-Hydroxy-7a-methyl-1-oxooctahydro-1H-indene-4-carboxyl-CoA + Acetyl-CoA (R13479, EC 2.3.1.16). Catalysed by acetyl-CoA acyltransferase: fadA, fadI.
* 9-Carboxy-6-methyl-3,7-dioxononanoyl-CoA <=> 7-Carboxy-4-methyl-5-oxoheptanoyl-CoA. 9-Carboxy-6-methyl-3,7-dioxononanoyl-CoA + CoA <=> 7-Carboxy-4-methyl-5-oxoheptanoyl-CoA + Acetyl-CoA (R13483, EC 2.3.1.16). Catalysed by acetyl-CoA acyltransferase: fadA, fadI.

Other genes on the map:
* K734_04460: ferredoxin [K04755]

Name of this pathway: Microbial metabolism in diverse environments - Idiomarina loihiensis GSL 199
KEGG pathway ili01120
Class: Pathway map

Modules complete in this genome:
* Methylcitrate cycle (M00982)
